L-tyrosine degradation I in an organism or community that the file does not name
Subsystem of filtered-Reactions.tbl (DriesClose/Validation-PaRMMoSaHN), a genome-scale metabolic model of an organism or community that the file does not name. It holds 3 reactions and 3 genes.

1. L-Tryptophan:2-oxoglutarate aminotransferase (rxn00483_c0), EC 2.6.1.1, 2.6.1.57, 2.6.1.27
   2-Oxoglutarate + L-Tryptophan <-> L-Glutamate + Indolepyruvate  (cytosol)
   Genes: OCPOBL_02380 or OCPOBL_04985
   KEGG R00684; MetaNetX MNXR104947

2. 5-Hydroxy-L-tryptophan:2-oxoglutarate aminotransferase (rxn01947_c0), EC 2.6.1.1, 2.6.1.57, 2.6.1.27
   2-Oxoglutarate + 5-Hydroxy-L-tryptophan <-> L-Glutamate + 5-Hydroxyindolepyruvate  (cytosol)
   Genes: OCPOBL_02380 or OCPOBL_04985
   MetaNetX MNXR107675

3. 4-fumarylacetoacetate fumarylhydrolase (rxn00993_c0), EC 3.7.1.2
   H2O + Fumarylacetoacetate -> H+ + Fumarate + Acetoacetate  (cytosol)
   Genes: OCPOBL_23750

Genes: OCPOBL_02380, OCPOBL_04985, OCPOBL_23750